N-glycan degradation in Escherichia coli MP021017 10
Subsystem of AGORA2 Escherichia coli MP021017 10, a genome-scale metabolic model of Escherichia coli MP021017 10, version 2.01. It holds 7 reactions and 6 genes.

reaction | equation | compartment | EC | gene rule | PMID
ANANBGANANT: CMP-N-acetylneuraminate:alpha-N-acetylneuraminyl-2,3-beta-D-galactoside alpha-2,8-N-acetylneuraminyltransferase | CMP-N-acetyl-beta-neuraminate(2-) + alpha-N-acetylneuraminosyl-(2->3)-beta-D-galactosyl-(1->4)-beta-D-glucosylceramide(1-) ⇌ CMP + GD3 + H+ | cytosol | - | ECMP02101710_RS19920 | -
ANANGAANT: CMP-N-acetylneuraminate:alpha-N-acetylneuraminyl-2,3-beta-D-galactoside alpha-2,8-N-acetylneuraminyltransferase | alpha-N-Acetylneuraminyl-2,3-beta-D-galactosyl-R + CMP-N-acetyl-beta-neuraminate(2-) ⇌ alpha-N-Acetylneuraminyl-2,8-alpha-N-acetylneuraminyl-2,3-beta-D- galactosyl-R + CMP + H+ | cytosol | - | ECMP02101710_RS19920 | -
ANH: Acylneuraminyl hydrolase | N-acetylneuraminate + GT1b ⇌ GQ1 + H2O | cytosol | - | WP_001410513.1 | -
ANMNLH: Acylneuraminyl hydrolase | N-acetylneuraminate + D-galactosyl-N-acylsphingosine + H+ ⇌ N-Acetylneuraminyl-Galactosylceramide + H2O | cytosol | - | WP_001410513.1 | -
BGALPPH: beta-L-galactose-1-phosphate phosphohydrolase | D-galactopyranose 1-phosphate + H2O ⇌ L-Galactose + phosphate | cytosol | - | WP_001301338.1 | -
GAGDGGCGH: D-Galactosyl-N-acetyl-D-galactosaminyl-(N-acetylneuraminyl)-D- galactosyl-D-glucosylceramide galactohydrolase | ganglioside GM1 + H2O ⇌ N-Acetyl-D-galactosaminyl-1,4-beta-N-acetylneuraminyl-2,3-alpha-D- galactosyl-1,4-beta-D-glucosylceramide + D-Galactose | cytosol | - | ECMP02101710_RS20265 | -
GALGGT: UDP-alpha-D-galactose:D-galactosyl-(1->4)-beta-D-glucosyl-R 3-beta-galactosyltransferase | D-Galactosyl-1,4-beta-D-glucosyl-R + UDP-D-galactose(2-) ⇌ D-Galactosyl-1,3-beta-D-galactosyl-1,4-beta-D-glucosyl-R + H+ + UDP | cytosol | - | ECMP02101710_RS20740 or WP_000139667.1 | -

Genes: ECMP02101710_RS19920, WP_001410513.1, WP_001301338.1, ECMP02101710_RS20265, ECMP02101710_RS20740, WP_000139667.1